Murein Biosynthesis in Desulfovibrio piger
Subsystem of EMBL GEMs Desulfovibrio piger, a genome-scale metabolic model of Desulfovibrio piger. It holds 11 reactions and 4 genes.
The model file names no subsystems; reactions are grouped by the subsystem or pathway that their identifiers have in BiGG, VMH, KEGG or MetaCyc, so a group may be only a fragment of its pathway.

1. Murein D,D-carboxypeptidase (murein5p3p) (periplasm) (MDDCP5pp), EC 3.4.16.4
   H2O + Two linked disacharide pentapeptide and tripeptide murein units (uncrosslinked, middle of chain) -> D-Alanine + Two linked disacharide tetrapeptide and tripeptide murein units (uncrosslinked, middle of chain)  (periplasm)
   Genes: WP_083575246.1

2. Murein polymerizing transglycosylase (MPTG)
   2 Undecaprenyl-diphospho-N-acetylmuramoyl-(N-acetylglucosamine)-L-ala-D-glu-meso-2,6-diaminopimeloyl-D-ala-D-ala [cytosol] -> 2 H+ [cytosol] + 2 Undecaprenyl diphosphate [cytosol] + Two linked disacharide pentapeptide murein units (uncrosslinked, middle of chain) [periplasm]
   Genes: WP_072333649.1 or WP_083575435.1

3. Murein crosslinking transpeptidase 1A:(A2pm->D-ala) (periplasm) (MCTP1App)
   Two linked disacharide pentapeptide murein units (uncrosslinked, middle of chain) -> D-Alanine + Two disacharide linked murein units, pentapeptide crosslinked tetrapeptide (A2pm->D-ala) (middle of chain)  (periplasm)
   Genes: WP_072336257.1

4. Murein D,D-carboxypeptidase (murein5px4p) (periplasm) (MDDCP1pp), EC 3.4.16.4
   H2O + Two disacharide linked murein units, pentapeptide crosslinked tetrapeptide (A2pm->D-ala) (middle of chain) -> D-Alanine + Two disacharide linked murein units, tetrapeptide corsslinked tetrapeptide (A2pm->D-ala) (middle of chain)  (periplasm)
   Genes: WP_083575246.1

5. Murein crosslinking transpeptidase 1B:(A2pm->A2pm) (periplasm) (MCTP1Bpp)
   Two linked disacharide pentapeptide murein units (uncrosslinked, middle of chain) -> D-Alanyl-D-alanine + Two disacharide linked murein units, pentapeptide corsslinked tripeptide (A2pm->A2pm) (middle of chain)  (periplasm)
   Genes: WP_072336257.1

6. Murein L,D-carboxypeptidase (murein5px3p) (periplasm) (MLDCP3App), EC 3.4.17.13
   H2O + Two disacharide linked murein units, pentapeptide corsslinked tripeptide (A2pm->A2pm) (middle of chain) -> D-Alanyl-D-alanine + Two disacharide linked murein units, tripeptide crosslinked tripeptide (A2pm->A2pm) (middle of chain)  (periplasm)

7. Murein D,D-carboxypeptidase (murein5p5p) (periplasm) (MDDCP3pp), EC 3.4.16.4
   H2O + Two linked disacharide pentapeptide murein units (uncrosslinked, middle of chain) -> D-Alanine + Two linked disacharide pentapeptide and tetrapeptide murein units (uncrosslinked, middle of chain)  (periplasm)
   Genes: WP_083575246.1

8. Murein D,D-carboxypeptidase (murein5p4p) (periplasm) (MDDCP4pp), EC 3.4.16.4
   H2O + Two linked disacharide pentapeptide and tetrapeptide murein units (uncrosslinked, middle of chain) -> D-Alanine + Two linked disacharide tetrapeptide murein units (uncrosslinked, middle of chain)  (periplasm)
   Genes: WP_083575246.1

9. Murein polymerizing transglycosylase 2 (three linked units) (MPTG2)
   Undecaprenyl-diphospho-N-acetylmuramoyl-(N-acetylglucosamine)-L-ala-D-glu-meso-2,6-diaminopimeloyl-D-ala-D-ala [cytosol] + Two linked disacharide pentapeptide murein units (uncrosslinked, middle of chain) [periplasm] -> H+ [cytosol] + Undecaprenyl diphosphate [cytosol] + Three linked disacharide pentapeptide murein units (uncrosslinked, middle of chain) [periplasm]

10. Murein crosslinking transpeptidase 1A:(A2pm->D-ala) (periplasm) (MCTP2App)
   Three linked disacharide pentapeptide murein units (uncrosslinked, middle of chain) -> 2 D-Alanine + Three disacharide linked murein units (pentapeptide crosslinked tetrapeptide (A2pm->D-ala) tetrapeptide corsslinked tetrapeptide (A2pm->D-ala)) (middle of chain)  (periplasm)
   Genes: WP_072336257.1

11. Murein D,D-carboxypeptidase (murein5px4px4p) (periplasm) (MDDCP2pp), EC 3.4.16.4
   H2O + Three disacharide linked murein units (pentapeptide crosslinked tetrapeptide (A2pm->D-ala) tetrapeptide corsslinked tetrapeptide (A2pm->D-ala)) (middle of chain) -> D-Alanine + Three disacharide linked murein units (tetrapeptide crosslinked tetrapeptide (A2pm->D-ala) & tetrapeptide corsslinked tetrapeptide (A2pm->D-ala)) (middle of chain)  (periplasm)
   Genes: WP_083575246.1

Genes: WP_072336257.1, WP_083575246.1, WP_072333649.1, WP_083575435.1